# Valine, leucine and isoleucine degradation - Brucella melitensis ATCC 23457
KEGG pathway bmi00280
Organism: Brucella melitensis ATCC 23457 (Prokaryotes > Bacteria > Alphaproteobacteria > Brucella)
Genes are placed on KEGG's reference pathway by orthology. The organism may not use every step.
Class: Metabolism > Amino acid metabolism

Leucine degradation, leucine => acetoacetate + acetyl-CoA (module M00036, partly present)
(1) L-Leucine <=> 4-Methyl-2-oxopentanoate. L-Leucine + 2-Oxoglutarate <=> 4-Methyl-2-oxopentanoate + L-Glutamate (R01090, EC 2.6.1.42). Catalysed by branched-chain amino acid aminotransferase: BMEA_B0640.
(2) 4-Methyl-2-oxopentanoate + Enzyme N6-(lipoyl)lysine => [Dihydrolipoyllysine-residue (2-methylpropanoyl)transferase] S-(3-methylbutanoyl)dihydrolipoyllysine. 4-Methyl-2-oxopentanoate + Thiamin diphosphate <=> 3-Methyl-1-hydroxybutyl-ThPP + CO2 (R07601, EC 1.2.4.4). Catalysed by 2-oxoisovalerate dehydrogenase E1 component subunit alpha: BMEA_B0497; 2-oxoisovalerate dehydrogenase E1 component subunit beta: BMEA_B0498; 2-oxoisovalerate dehydrogenase E1 component: BMEA_B1091. Then: 3-Methyl-1-hydroxybutyl-ThPP + Enzyme N6-(lipoyl)lysine <=> [Dihydrolipoyllysine-residue (2-methylpropanoyl)transferase] S-(3-methylbutanoyl)dihydrolipoyllysine + Thiamin diphosphate (R07602, EC 1.2.4.4). Catalysed by 2-oxoisovalerate dehydrogenase E1 component subunit alpha: BMEA_B0497; 2-oxoisovalerate dehydrogenase E1 component subunit beta: BMEA_B0498; 2-oxoisovalerate dehydrogenase E1 component: BMEA_B1091.
(3) [Dihydrolipoyllysine-residue (2-methylpropanoyl)transferase] S-(3-methylbutanoyl)dihydrolipoyllysine => 3-Methylbutanoyl-CoA + Enzyme N6-(dihydrolipoyl)lysine. 3-Methylbutanoyl-CoA + Enzyme N6-(dihydrolipoyl)lysine <=> CoA + [Dihydrolipoyllysine-residue (2-methylpropanoyl)transferase] S-(3-methylbutanoyl)dihydrolipoyllysine (R04097, EC 2.3.1.168). Catalysed by 2-oxoisovalerate dehydrogenase E2 component (dihydrolipoyl transacylase): BMEA_B0499.
(4) Enzyme N6-(dihydrolipoyl)lysine => Enzyme N6-(lipoyl)lysine. Enzyme N6-(dihydrolipoyl)lysine + NAD+ <=> Enzyme N6-(lipoyl)lysine + NADH + H+ (R07618, EC 1.8.1.4). Catalysed by dihydrolipoyl dehydrogenase: lpdA (BMEA_A1171), lpdA (BMEA_A1975), lpdA (BMEA_B0500).
(5) From the product of step 3: 3-Methylbutanoyl-CoA => 3-Methylcrotonyl-CoA. 3-Methylbutanoyl-CoA + FAD <=> 3-Methylcrotonyl-CoA + FADH2 (R04095, EC 1.3.8.4, 1.3.8.7). Catalysed by acyl-CoA dehydrogenase: BMEA_B0778; isovaleryl-CoA dehydrogenase: BMEA_A0020.
(6) 3-Methylcrotonyl-CoA => 3-Methylglutaconyl-CoA. ATP + 3-Methylcrotonyl-CoA + HCO3- <=> ADP + Orthophosphate + 3-Methylglutaconyl-CoA (R04138, EC 6.4.1.4). Catalysed by 3-methylcrotonyl-CoA carboxylase alpha subunit: BMEA_A0018; 3-methylcrotonyl-CoA carboxylase beta subunit: BMEA_A0019.
(7) 3-Methylglutaconyl-CoA <=> (S)-3-Hydroxy-3-methylglutaryl-CoA. Reaction R02085. No gene is listed for this step.
(8) (S)-3-Hydroxy-3-methylglutaryl-CoA => Acetoacetate. (S)-3-Hydroxy-3-methylglutaryl-CoA <=> Acetyl-CoA + Acetoacetate (R01360, EC 4.1.3.4). Catalysed by hydroxymethylglutaryl-CoA lyase: BMEA_A0017.

Propanoyl-CoA metabolism, propanoyl-CoA => succinyl-CoA (module M00741, partly present)
(1) Propanoyl-CoA => (S)-Methylmalonyl-CoA. ATP + Propanoyl-CoA + HCO3- <=> ADP + Orthophosphate + (S)-Methylmalonyl-CoA (R01859, EC 6.4.1.3). Catalysed by propionyl-CoA carboxylase alpha subunit: BMEA_A1233.
(2) (S)-Methylmalonyl-CoA <=> (R)-Methylmalonyl-CoA. (R)-Methylmalonyl-CoA <=> (S)-Methylmalonyl-CoA (R02765, EC 5.1.99.1). Catalysed by methylmalonyl-CoA/ethylmalonyl-CoA epimerase: mce (BMEA_A0860).
(3) (R)-Methylmalonyl-CoA <=> Succinyl-CoA (R00833, EC 5.4.99.2). Catalysed by methylmalonyl-CoA mutase: BMEA_A1234.

Further reactions
  3-Methyl-2-oxobutanoic acid + Thiamin diphosphate => 2-Methyl-1-hydroxypropyl-ThPP. 3-Methyl-2-oxobutanoic acid + Thiamin diphosphate <=> 2-Methyl-1-hydroxypropyl-ThPP + CO2 (R07599, EC 1.2.4.4). Catalysed by 2-oxoisovalerate dehydrogenase E1 component subunit alpha: BMEA_B0497; 2-oxoisovalerate dehydrogenase E1 component subunit beta: BMEA_B0498; 2-oxoisovalerate dehydrogenase E1 component: BMEA_B1091.
  2-Methyl-1-hydroxypropyl-ThPP + Enzyme N6-(lipoyl)lysine <=> [Dihydrolipoyllysine-residue (2-methylpropanoyl)transferase] S-(2-methylpropanoyl)dihydrolipoyllysine + Thiamin diphosphate (R07600, EC 1.2.4.4). Catalysed by 2-oxoisovalerate dehydrogenase E1 component subunit alpha: BMEA_B0497; 2-oxoisovalerate dehydrogenase E1 component subunit beta: BMEA_B0498; 2-oxoisovalerate dehydrogenase E1 component: BMEA_B1091.
  (S)-3-Methyl-2-oxopentanoic acid + Thiamin diphosphate => 2-Methyl-1-hydroxybutyl-ThPP. (S)-3-Methyl-2-oxopentanoic acid + Thiamin diphosphate <=> 2-Methyl-1-hydroxybutyl-ThPP + CO2 (R07603, EC 1.2.4.4). Catalysed by 2-oxoisovalerate dehydrogenase E1 component subunit alpha: BMEA_B0497; 2-oxoisovalerate dehydrogenase E1 component subunit beta: BMEA_B0498; 2-oxoisovalerate dehydrogenase E1 component: BMEA_B1091.
  Enzyme N6-(lipoyl)lysine + 2-Methyl-1-hydroxybutyl-ThPP => [Dihydrolipoyllysine-residue (2-methylpropanoyl)transferase] S-(2-methylbutanoyl)dihydrolipoyllysine + Thiamin diphosphate. 2-Methyl-1-hydroxybutyl-ThPP + Enzyme N6-(lipoyl)lysine <=> [Dihydrolipoyllysine-residue (2-methylpropanoyl)transferase] S-(2-methylbutanoyl)dihydrolipoyllysine + Thiamin diphosphate (R07604, EC 1.2.4.4). Catalysed by 2-oxoisovalerate dehydrogenase E1 component subunit alpha: BMEA_B0497; 2-oxoisovalerate dehydrogenase E1 component subunit beta: BMEA_B0498; 2-oxoisovalerate dehydrogenase E1 component: BMEA_B1091.
  [Dihydrolipoyllysine-residue (2-methylpropanoyl)transferase] S-(2-methylbutanoyl)dihydrolipoyllysine => (S)-2-Methylbutanoyl-CoA + Enzyme N6-(dihydrolipoyl)lysine. (S)-2-Methylbutanoyl-CoA + Enzyme N6-(dihydrolipoyl)lysine <=> CoA + [Dihydrolipoyllysine-residue (2-methylpropanoyl)transferase] S-(2-methylbutanoyl)dihydrolipoyllysine (R03174, EC 2.3.1.168). Catalysed by 2-oxoisovalerate dehydrogenase E2 component (dihydrolipoyl transacylase): BMEA_B0499.
  (S)-2-Methylbutanoyl-CoA => 2-Methylbut-2-enoyl-CoA. (S)-2-Methylbutanoyl-CoA + Acceptor <=> 2-Methylbut-2-enoyl-CoA + Reduced acceptor (R03172, EC 1.3.8.1, 1.3.8.7). Catalysed by butyryl-CoA dehydrogenase: BMEA_B0426; acyl-CoA dehydrogenase: BMEA_B0778.
  2-Methylbut-2-enoyl-CoA => (2S,3S)-3-Hydroxy-2-methylbutanoyl-CoA. (2S,3S)-3-Hydroxy-2-methylbutanoyl-CoA <=> 2-Methylbut-2-enoyl-CoA + H2O (R04204, EC 4.2.1.17). Catalysed by enoyl-CoA hydratase: BMEA_A2245, BMEA_B0222, BMEA_B1089; 3-hydroxyacyl-CoA dehydrogenase / enoyl-CoA hydratase / 3-hydroxybutyryl-CoA epimerase: BMEA_B0772.
  (2S,3S)-3-Hydroxy-2-methylbutanoyl-CoA <=> 2-Methylacetoacetyl-CoA. (2S,3S)-3-Hydroxy-2-methylbutanoyl-CoA + NAD+ <=> 2-Methylacetoacetyl-CoA + NADH + H+ (R04203, EC 1.1.1.35). Catalysed by 3-hydroxyacyl-CoA dehydrogenase / enoyl-CoA hydratase / 3-hydroxybutyryl-CoA epimerase: BMEA_B0772.
  Acetyl-CoA <=> Acetoacetyl-CoA. 2 Acetyl-CoA <=> CoA + Acetoacetyl-CoA (R00238, EC 2.3.1.9). Catalysed by acetyl-CoA C-acetyltransferase: BMEA_A1822, BMEA_B0427, BMEA_B0773.
  [Dihydrolipoyllysine-residue (2-methylpropanoyl)transferase] S-(2-methylpropanoyl)dihydrolipoyllysine => 2-Methylpropanoyl-CoA + Enzyme N6-(dihydrolipoyl)lysine. 2-Methylpropanoyl-CoA + Enzyme N6-(dihydrolipoyl)lysine <=> CoA + [Dihydrolipoyllysine-residue (2-methylpropanoyl)transferase] S-(2-methylpropanoyl)dihydrolipoyllysine (R02662, EC 2.3.1.168). Catalysed by 2-oxoisovalerate dehydrogenase E2 component (dihydrolipoyl transacylase): BMEA_B0499.
  2-Methylpropanoyl-CoA => 2-Methylprop-2-enoyl-CoA. 2-Methylpropanoyl-CoA + Acceptor <=> 2-Methylprop-2-enoyl-CoA + Reduced acceptor (R02661, EC 1.3.8.1, 1.3.8.7). Catalysed by butyryl-CoA dehydrogenase: BMEA_B0426; acyl-CoA dehydrogenase: BMEA_B0778.
  2-Methylprop-2-enoyl-CoA => (S)-3-Hydroxyisobutyryl-CoA. 2-Methylprop-2-enoyl-CoA + H2O <=> (S)-3-Hydroxyisobutyryl-CoA (R04224, EC 4.2.1.17). Catalysed by enoyl-CoA hydratase: BMEA_A2245, BMEA_B0222, BMEA_B1089; 3-hydroxyacyl-CoA dehydrogenase / enoyl-CoA hydratase / 3-hydroxybutyryl-CoA epimerase: BMEA_B0772.
  (S)-3-Hydroxyisobutyrate <=> (S)-Methylmalonate semialdehyde. (S)-3-Hydroxyisobutyrate + NAD+ <=> (S)-Methylmalonate semialdehyde + NADH + H+ (R05066, EC 1.1.1.31). Catalysed by 3-hydroxyisobutyrate dehydrogenase: mmsB (BMEA_A1362).
  (S)-Methylmalonate semialdehyde => Methylmalonate. (S)-Methylmalonate semialdehyde + NAD+ + H2O <=> Methylmalonate + NADH + H+ (R03869, EC 1.2.1.3). Catalysed by aldehyde dehydrogenase (NAD+): BMEA_B0646, BMEA_B0999.
  3-Methylcrotonyl-CoA <=> 3-Hydroxyisovaleryl-CoA. 3-Hydroxyisovaleryl-CoA <=> 3-Methylcrotonyl-CoA + H2O (R04137, EC 4.2.1.17). Catalysed by enoyl-CoA hydratase: BMEA_A2245, BMEA_B0222, BMEA_B1089; 3-hydroxyacyl-CoA dehydrogenase / enoyl-CoA hydratase / 3-hydroxybutyryl-CoA epimerase: BMEA_B0772.
  L-Valine <=> 3-Methyl-2-oxobutanoic acid. L-Valine + 2-Oxoglutarate <=> 3-Methyl-2-oxobutanoic acid + L-Glutamate (R01214, EC 2.6.1.42). Catalysed by branched-chain amino acid aminotransferase: BMEA_B0640.
  2-Methyl-3-oxopropanoate => Propanoyl-CoA. 2-Methyl-3-oxopropanoate + CoA + NAD+ <=> Propanoyl-CoA + CO2 + NADH + H+ (R00922, EC 1.2.1.27). Catalysed by malonate-semialdehyde dehydrogenase (acetylating) / methylmalonate-semialdehyde dehydrogenase: mmsA (BMEA_A1881).
  L-Isoleucine <=> (S)-3-Methyl-2-oxopentanoic acid. L-Isoleucine + 2-Oxoglutarate <=> (S)-3-Methyl-2-oxopentanoic acid + L-Glutamate (R02199, EC 2.6.1.42). Catalysed by branched-chain amino acid aminotransferase: BMEA_B0640.
  L-3-Aminoisobutanoate <=> (S)-Methylmalonate semialdehyde. L-Alanine + (S)-Methylmalonate semialdehyde <=> Pyruvate + L-3-Aminoisobutanoate (R04187, EC 2.6.1.18). Catalysed by beta-alanine--pyruvate transaminase: BMEA_B0909.
